Cardiolipin Biosynthesis CL(i-12:0/i-24:0/a-17:0/i-24:0) (SMP0054686, PW055594)

Organism: Homo sapiens
Category: Disease

Summary
Cardiolipin (CL) is an important component of the inner mitochondrial membrane where it constitutes about 20% of the total lipid composition. It is essential for the optimal function of numerous enzymes that are involved in mitochondrial energy metabolism. (Wikipedia) Cardiolipin biosynthesis occurs mainly in the mitochondria, but there also exists an alternative synthesis route for CDP-diacylglycerol that takes place in the endoplasmic reticulum. This second route may supplement this pathway. All membrane-localized enzymes are coloured dark green in the image. First, dihydroxyacetone phosphate (or glycerone phosphate) from glycolysis is used by the cytosolic enzyme glycerol-3-phosphate dehydrogenase [NAD(+)] to synthesize sn-glycerol 3-phosphate. Second, the mitochondrial outer membrane enzyme glycerol-3-phosphate acyltransferase esterifies an acyl-group to the sn-1 position of sn-glycerol 3-phosphate to form 1-acyl-sn-glycerol 3-phosphate (lysophosphatidic acid or LPA). Third, the enzyme 1-acyl-sn-glycerol-3-phosphate acyltransferase converts LPA into phosphatidic acid (PA or 1,2-diacyl-sn-glycerol 3-phosphate) by esterifying an acyl-group to the sn-2 position of the glycerol backbone. PA is then transferred to the inner mitochondrial membrane to continue cardiolipin synthesis. Fourth, magnesium-dependent phosphatidate cytidylyltransferase catalyzes the conversion of PA into CDP-diacylglycerol. Fifth, CDP-diacylglycerol--glycerol-3-phosphate 3-phosphatidyltransferase synthesizes phosphatidylglycerophosphate (PGP). Sixth, phosphatidylglycerophosphatase and protein-tyrosine phosphatase dephosphorylates PGP to form phosphatidylglycerol (PG). Last, cardiolipin synthase catalyzes the synthesis of cardiolipin by transferring a phosphatidyl group from a second CDP-diacylglycerol to PG. It requires a divalent metal cation cofactor. Newly synthesized cardiolipins undergo remodeling, a process carried out by the enzyme tafazzin. A mutated tafazzin gene disrupts this post-synthetic remodeling and causes Barth syndrome (BTHS), an X-linked human disease (PMID: 16973164). BTHS patients seem to lack acyl specificity and consequently, many potential cardiolipin species can exist (PMID: 16226238).

Proteins
Phosphatidate cytidylyltransferase 2 (CDS2, O95674); Cardiolipin synthase (CRLS1, Q9UJA2); CDP-diacylglycerol--glycerol-3-phosphate 3-phosphatidyltransferase, mitochondrial (PGS1, Q32NB8); Glycerol-3-phosphate acyltransferase 1, mitochondrial (GPAM, Q9HCL2); Glycerol-3-phosphate dehydrogenase [NAD(+)], cytoplasmic (GPD1, P21695); Phosphatidylglycerophosphatase and protein-tyrosine phosphatase 1 (PTPMT1, Q8WUK0); 1-acyl-sn-glycerol-3-phosphate acyltransferase epsilon (AGPAT5, Q9NUQ2)

Metabolites
CDP-DG(a-17:0/i-24:0); CDP-DG(i-12:0/i-24:0); CL(i-12:0/i-24:0/a-17:0/i-24:0); Coenzyme A; Cytidine monophosphate; Cytidine triphosphate; Dihydroxyacetone phosphate; Glycerol 3-phosphate; Hydrogen Ion; Isododecanoyl-CoA; Isotetracosanoyl-CoA; LPA(i-12:0/0:0); NAD; NADH; PA(i-12:0/i-24:0); PG(i-12:0/i-24:0); PGP(i-12:0/i-24:0); Phosphate; Pyrophosphate; Water

Reactions and transport
1. NADH + Dihydroxyacetone phosphate + Hydrogen Ion => NAD + Glycerol 3-phosphate; catalyst: Glycerol-3-phosphate dehydrogenase [NAD(+)], cytoplasmic (GPD1)
2. Isododecanoyl-CoA + Glycerol 3-phosphate => Coenzyme A + LPA(i-12:0/0:0); catalyst: Glycerol-3-phosphate acyltransferase 1, mitochondrial (GPAM)
3. LPA(i-12:0/0:0) + Isotetracosanoyl-CoA => Coenzyme A + PA(i-12:0/i-24:0); catalyst: 1-acyl-sn-glycerol-3-phosphate acyltransferase epsilon (AGPAT5)
4. PA(i-12:0/i-24:0) + Cytidine triphosphate => CDP-DG(i-12:0/i-24:0) + Pyrophosphate; catalyst: Phosphatidate cytidylyltransferase 2 (CDS2); EC 2.7.7.41
5. CDP-DG(i-12:0/i-24:0) + Glycerol 3-phosphate => Cytidine monophosphate + PGP(i-12:0/i-24:0); catalyst: CDP-diacylglycerol--glycerol-3-phosphate 3-phosphatidyltransferase, mitochondrial (PGS1); EC 2.7.8.5
6. Water + PGP(i-12:0/i-24:0) => PG(i-12:0/i-24:0) + Phosphate; catalyst: Phosphatidylglycerophosphatase and protein-tyrosine phosphatase 1 (PTPMT1)
7. PG(i-12:0/i-24:0) + CDP-DG(a-17:0/i-24:0) => Cytidine monophosphate + CL(i-12:0/i-24:0/a-17:0/i-24:0); catalyst: Cardiolipin synthase (CRLS1)

Linked pathways
Glycolysis via Dihydroxyacetone phosphate

References
PMID 16678169, PMID 21173190, PMID 22409430, PMID 18238778, PMID 16460752, PMID 24549054, PMID 7772607, PMID 14702039, PMID 17974005